Glutathione metabolism in Acinetobacter gerneri DSM 14967 = CIP 107464 = MTCC 9824
Subsystem of 1120926.3 (emmamglass/ProbioticsAndWomensHealth), a genome-scale metabolic model of Acinetobacter gerneri DSM 14967 = CIP 107464 = MTCC 9824. It holds 9 reactions and 13 genes.
The model file names no subsystems; reactions are grouped by the subsystem or pathway that their identifiers have in BiGG, VMH, KEGG or MetaCyc, so a group may be only a fragment of its pathway.
Gene identifiers with a prefix, such as hpaz:K756_11830, appear to be sequence matches in KEGG and can belong to other species.

reaction | equation | compartment | EC | gene rule | PMID
rxn11997_c: (5-Glutamyl)-peptide:amino-acid 5-glutamyltransferase | R-S-Glutathione + H2O <-> R-S-Cysteinylglycine + L-Glutamate | cytosol | 2.3.2.2 | hpaz:K756_11830 or asol:BEN76_08995 | -
rxn33431_c: Glutathione Gamma-Glutamylaminopeptidase | H2O + GSH <-> L-Glutamate + Cys-Gly | cytosol | 2.3.2.2, 3.4.19.13 | hpaz:K756_11830 or asol:BEN76_08995 | -
rxn27893_c: Gamma-Glutamylcysteine Synthetase | ATP + L-Glutamate + L-Cysteine -> gamma-Glutamylcysteine + ADP + Phosphate + H+ | cytosol | 6.3.2.2 | awu:BEN71_01225 or ase:ACPL_6845 | -
rxn27892_c: Glutathione Synthase | ATP + Glycine + gamma-Glutamylcysteine -> ADP + Phosphate + GSH + H+ | cytosol | 6.3.2.3 | awu:BEN71_01340 | -
rxn05952_c: Glutathione:L-Amino-Acid 5-Glutamyltransferase | L-Amino acid + GSH <-> (5-L-Glutamyl)-L-amino acid + Cys-Gly | cytosol | 2.3.2.2 | hpaz:K756_11830 or asol:BEN76_08995 | -
rxn32991_c: L-cysteinylglycine dipeptidase | H2O + Cys-Gly <-> L-Cysteine + Glycine | cytosol | 3.4.11.1, 3.4.11.2, 3.4.11.23 | adv:DJ533_04140 or cep:Cri9333_1434 or tsa:AciPR4_1403 or awu:BEN71_11280 | -
rxn31689_c: Cytosol Aminopeptidase | H2O + R-S-Cysteinylglycine <-> Glycine + R-S-Alanine | cytosol | 3.4.11.1, 3.4.11.2, 3.4.11.23 | adv:DJ533_04140 or cep:Cri9333_1434 or tsa:AciPR4_1403 or awu:BEN71_11280 | -
rxn33349_c: GLUTATHIONE PEROXIDASE 6 | H2O2 + 2 GSH -> 2 H2O + Oxidized glutathione | cytosol | 1.11.1.9 | aci:ACIAD0193 or agu:AS4_18940 | -
rxn33806_c: Isocitrate Dehydrogenase (Nadp+) | NADP + Isocitrate -> NADPH + CO2 + 2-Oxoglutarate | cytosol | 1.1.1.42 | aber:BSR55_14800 or ahl:AHTJS_11140 | -

Genes: hpaz:K756_11830, asol:BEN76_08995, adv:DJ533_04140, cep:Cri9333_1434, tsa:AciPR4_1403, awu:BEN71_11280, awu:BEN71_01225, ase:ACPL_6845, awu:BEN71_01340, aci:ACIAD0193, agu:AS4_18940, aber:BSR55_14800, ahl:AHTJS_11140